ecoli_k12_genome (kshitijtandon/fisabio-gapseq-workshop): glucosylglycerol biosynthesis
Organism: an organism or community that the file does not name
10 reactions and 5 genes.

- H+ + NADH + Glycerone-phosphate => NAD + Glycerol-3-phosphate in the cytosol. sn-Glycerol-3-phosphate:NAD+ 2-oxidoreductase (EC 1.1.1.94), encoded by NP_418065.1.
- H+ + Glycerol-3-phosphate + ADPglucose <=> ADP + 2-(beta-D-Glucosyl)-sn-glycerol 3-phosphate in the cytosol. ADP-glucose:sn-glycerol-3-phosphate 2-b-D-glucosyltransferase (EC 2.4.1.213), encoded by NP_416410.1.
- H2O + 2-(beta-D-Glucosyl)-sn-glycerol 3-phosphate => Phosphate + H+ + 2-(beta-D-Glucosyl)-sn-glycerol in the cytosol. 2-(beta-D-glucosyl)-sn-glycerol-3-phosphate phosphohydrolase (EC 3.1.3.69), no gene assigned.
- H+ + NADPH + Glycerone-phosphate => NADP + Glycerol-3-phosphate in the cytosol. sn-Glycerol-3-phosphate:NADP+ 2-oxidoreductase (EC 1.1.1.94), encoded by NP_418065.1.
- ATP + Glucose-1-phosphate <=> PPi + ADPglucose in the cytosol. ATP:alpha-D-glucose-1-phosphate adenylyltransferase (EC 2.7.7.27), encoded by NP_417888.1.
- Glucose-1-phosphate <=> D-glucose-6-phosphate in the cytosol. alpha-D-Glucose 1-phosphate 1,6-phosphomutase (EC 5.4.2.2, 2.7.5.1), encoded by NP_416552.1.
- Ribose 1-phosphate <=> ribose-5-phosphate in the cytosol. D-Ribose 1,5-phosphomutase (EC 5.4.2.7, 2.7.5.6), encoded by NP_416552.1 or NP_418800.1.
- alpha-D-Hexose 1-phosphate <=> alpha-D-Hexose 6-phosphate in the cytosol. alpha-D-Hexose 1-phosphate 1,6-phosphomutase (EC 5.4.2.2, 2.7.5.1), encoded by NP_416552.1.
- Glucose-1-phosphate <=> beta-D-Glucose 6-phosphate in the cytosol. alpha-D-glucose 1,6-phosphomutase (EC 5.4.2.2, 2.7.5.1), encoded by NP_416552.1.
- Ribose 1-phosphate <=> alpha-D-Ribose 5-phosphate in the cytosol. D-Ribose 1,5-phosphomutase (EC 5.4.2.7, 2.7.5.6), encoded by NP_416552.1 or NP_418800.1.

Genes: NP_418065.1, NP_417888.1, NP_416552.1, NP_418800.1, NP_416410.1